SRR9274718.asm1 (Gibbons-Lab/2021_microbiome_course_data): Xylan Metabolism
Organism: an organism or community that the file does not name
4 reactions and 2 genes.
The model file names no subsystems; reactions are grouped by the subsystem or pathway that their identifiers have in BiGG, VMH, KEGG or MetaCyc, so a group may be only a fragment of its pathway.

1. Alpha-glucuronidase, de-branching xylan
   H2O + Xylan (4 backbone units, 1 glcur side chain) ⇌ D-Glucuronate + Xylotetraose  (cytosol)
   MetaNetX MNXR100232

2. Exo-xylosidase
   3 H2O + Xylotetraose ⇌ 4 D-Xylose  (cytosol)
   Genes: k141_6_597 or k141_6_603
   MetaNetX MNXR105258

3. Exo-xylosidase
   2 H2O + Xylotriose ⇌ 3 D-Xylose  (cytosol)
   Genes: k141_6_597 or k141_6_603
   MetaNetX MNXR105259

4. Exo-xylosidase
   H2O + Xylobiose ⇌ 2 D-Xylose  (cytosol)
   Genes: k141_6_597 or k141_6_603
   MetaNetX MNXR105260

Genes: k141_6_597, k141_6_603